Pathway: Galactose metabolism - Thermotoga maritima Tma100
KEGG pathway tmq00052
Organism: Thermotoga maritima Tma100 (Prokaryotes > Bacteria > Thermotogota > Thermotoga)
Projected from a reference pathway through KEGG orthologs, so not all of it need apply to this organism.
Class: Metabolism > Carbohydrate metabolism

[Galactose degradation, Leloir pathway, galactose => alpha-D-glucose-1P (module M00632, complete in this genome)]
1. D-Galactose <=> alpha-D-Galactose (R10619, EC 5.1.3.3). Catalysed by aldose 1-epimerase: THMB_0289.
2. alpha-D-Galactose => alpha-D-Galactose 1-phosphate. ATP + alpha-D-Galactose <=> ADP + alpha-D-Galactose 1-phosphate (R01092, EC 2.7.1.6). Catalysed by galactokinase: THMB_1216.
3. alpha-D-Galactose 1-phosphate + UDP-glucose <=> UDP-alpha-D-galactose + D-Glucose 1-phosphate. UDP-glucose + alpha-D-Galactose 1-phosphate <=> D-Glucose 1-phosphate + UDP-alpha-D-galactose (R00955, EC 2.7.7.12). Catalysed by UDPglucose--hexose-1-phosphate uridylyltransferase: THMB_1217, THMB_0918.
4. UDP-alpha-D-galactose <=> UDP-glucose. UDP-glucose <=> UDP-alpha-D-galactose (R00291, EC 5.1.3.2). Catalysed by UDP-glucose 4-epimerase: THMB_0521.

[Further reactions]
  D-Tagatose 6-phosphate <=> D-Tagatose 1,6-bisphosphate. D-Tagatose 6-phosphate + ATP <=> D-Tagatose 1,6-bisphosphate + ADP (R03236, EC 2.7.1.11). Catalysed by 6-phosphofructokinase 1: THMB_0216; ATP-dependent phosphofructokinase / diphosphate-dependent phosphofructokinase: THMB_0296.
  D-Tagatose 6-phosphate <=> D-Tagatose 1,6-bisphosphate. CTP + D-Tagatose 6-phosphate <=> CDP + D-Tagatose 1,6-bisphosphate (R03237, EC 2.7.1.11). Catalysed by 6-phosphofructokinase 1: THMB_0216.
  D-Tagatose 6-phosphate <=> D-Tagatose 1,6-bisphosphate. UTP + D-Tagatose 6-phosphate <=> UDP + D-Tagatose 1,6-bisphosphate (R03238, EC 2.7.1.11). Catalysed by 6-phosphofructokinase 1: THMB_0216.
  D-Tagatose 6-phosphate <=> D-Tagatose 1,6-bisphosphate. ITP + D-Tagatose 6-phosphate <=> IDP + D-Tagatose 1,6-bisphosphate (R03239, EC 2.7.1.11). Catalysed by 6-phosphofructokinase 1: THMB_0216.
  Lactose => alpha-D-Glucose + D-Galactose. Lactose + H2O <=> alpha-D-Glucose + D-Galactose (R01678, EC 3.2.1.23). Catalysed by beta-galactosidase: THMB_1219.
  alpha-D-Glucose <=> alpha-D-Glucose 6-phosphate. ATP + alpha-D-Glucose <=> ADP + alpha-D-Glucose 6-phosphate (R01786, EC 2.7.1.2). Catalysed by glucokinase: THMB_1501.
  Galactan => D-Galactose. Galactan + H2O <=> D-Galactose + Galactan (R01105, EC 3.2.1.23). Catalysed by beta-galactosidase: THMB_1219; beta-galactosidase: THMB_1221, THMB_0317.
  alpha-D-Galactosyl-(1->3)-1D-myo-inositol <=> D-Galactose + myo-Inositol. alpha-D-Galactosyl-(1->3)-1D-myo-inositol + H2O <=> myo-Inositol + D-Galactose (R01194, EC 3.2.1.22). Catalysed by alpha-galactosidase: THMB_1218.
  Raffinose => Sucrose. Raffinose + H2O <=> D-Galactose + Sucrose (R01103, EC 3.2.1.22). Catalysed by alpha-galactosidase: THMB_1218.
  Sucrose => D-Glucose + D-Fructose. Sucrose + H2O <=> D-Fructose + D-Glucose (R00801, EC 3.2.1.26). Catalysed by beta-fructofuranosidase: THMB_1443.
  Raffinose => Melibiose. Raffinose + H2O <=> Melibiose + D-Fructose (R02410, EC 3.2.1.26). Catalysed by beta-fructofuranosidase: THMB_1443.
  Melibiose => D-Galactose + D-Glucose. Melibiose + H2O <=> D-Galactose + D-Glucose (R01101, EC 3.2.1.22). Catalysed by alpha-galactosidase: THMB_1218.
  Stachyose => D-Galactose + Raffinose. Stachyose + H2O <=> Raffinose + D-Galactose (R03634, EC 3.2.1.22). Catalysed by alpha-galactosidase: THMB_1218.
  Stachyose => D-Gal alpha 1->6D-Gal alpha 1->6D-Glucose. Stachyose + H2O <=> D-Gal alpha 1->6D-Gal alpha 1->6D-Glucose + D-Fructose (R03635, EC 3.2.1.26). Catalysed by beta-fructofuranosidase: THMB_1443.
  D-Gal alpha 1->6D-Gal alpha 1->6D-Glucose => Melibiose + D-Galactose. D-Gal alpha 1->6D-Gal alpha 1->6D-Glucose + H2O <=> D-Galactose + Melibiose (R05549, EC 3.2.1.22). Catalysed by alpha-galactosidase: THMB_1218.
  3-beta-D-Galactosyl-sn-glycerol <=> Glycerol + D-Galactose. 3-beta-D-Galactosyl-sn-glycerol + H2O <=> D-Galactose + Glycerol (R01104, EC 3.2.1.22). Catalysed by alpha-galactosidase: THMB_1218.
  Epimelibiose <=> D-Mannose + D-Galactose. Epimelibiose + H2O <=> D-Mannose + D-Galactose (R01329, EC 3.2.1.22). Catalysed by alpha-galactosidase: THMB_1218.
  Melibiitol <=> D-Sorbitol + D-Galactose. Melibiitol + H2O <=> D-Sorbitol + D-Galactose (R02926, EC 3.2.1.22). Catalysed by alpha-galactosidase: THMB_1218.

[Modules complete in this genome]
  Galactose degradation, Leloir pathway, galactose => alpha-D-glucose-1P (M00632)
  UDP-Gal biosynthesis, Gal => UDP-Gal (M00554)
